# Cardiolipin Biosynthesis CL(22:5(7Z,10Z,13Z,16Z,19Z)/14:0/14:0/18:1(9Z)) (SMP0308468)

Organism: Mus musculus
Category: Metabolite Pathway / Metabolic

## Summary
Cardiolipin (CL) is an important component of the inner mitochondrial membrane where it constitutes about 20% of the total lipid composition. It is essential for the optimal function of numerous enzymes that are involved in mitochondrial energy metabolism (Wikipedia). Cardiolipin biosynthesis occurs mainly in the mitochondria, but there also exists an alternative synthesis route for CDP-diacylglycerol that takes place in the endoplasmic reticulum. This second route may supplement this pathway. All membrane-localized enzymes are coloured dark green in the image. First, dihydroxyacetone phosphate (or glycerone phosphate) from glycolysis is used by the cytosolic enzyme glycerol-3-phosphate dehydrogenase [NAD(+)] to synthesize sn-glycerol 3-phosphate. Second, the mitochondrial outer membrane enzyme glycerol-3-phosphate acyltransferase esterifies an acyl-group to the sn-1 position of sn-glycerol 3-phosphate to form 1-acyl-sn-glycerol 3-phosphate (lysophosphatidic acid or LPA). Third, the enzyme 1-acyl-sn-glycerol-3-phosphate acyltransferase converts LPA into phosphatidic acid (PA or 1,2-diacyl-sn-glycerol 3-phosphate) by esterifying an acyl-group to the sn-2 position of the glycerol backbone. PA is then transferred to the inner mitochondrial membrane to continue cardiolipin synthesis. Fourth, magnesium-dependent phosphatidate cytidylyltransferase catalyzes the conversion of PA into CDP-diacylglycerol. Fifth, CDP-diacylglycerol--glycerol-3-phosphate 3-phosphatidyltransferase synthesizes phosphatidylglycerophosphate (PGP). Sixth, phosphatidylglycerophosphatase and protein-tyrosine phosphatase dephosphorylates PGP to form phosphatidylglycerol (PG). Last, cardiolipin synthase catalyzes the synthesis of cardiolipin by transferring a phosphatidyl group from a second CDP-diacylglycerol to PG. It requires a divalent metal cation cofactor.

## References
PMID 3027100, PMID 3755721, PMID 3015943, PMID 1721057, PMID 16682971, PMID 16141072